Cardiolipin Biosynthesis CL(18:2(9Z,12Z)/14:0/20:5(5Z,8Z,11Z,14Z,17Z)/18:2(9Z,12Z)) (PW300011)

Organism: Mus musculus
Category: Metabolic
Propagated by homology from PW218464

Summary:
Cardiolipin (CL) is an important component of the inner mitochondrial membrane where it constitutes about 20% of the total lipid composition. It is essential for the optimal function of numerous enzymes that are involved in mitochondrial energy metabolism (Wikipedia). Cardiolipin biosynthesis occurs mainly in the mitochondria, but there also exists an alternative synthesis route for CDP-diacylglycerol that takes place in the endoplasmic reticulum. This second route may supplement this pathway. All membrane-localized enzymes are coloured dark green in the image. First, dihydroxyacetone phosphate (or glycerone phosphate) from glycolysis is used by the cytosolic enzyme glycerol-3-phosphate dehydrogenase [NAD(+)] to synthesize sn-glycerol 3-phosphate. Second, the mitochondrial outer membrane enzyme glycerol-3-phosphate acyltransferase esterifies an acyl-group to the sn-1 position of sn-glycerol 3-phosphate to form 1-acyl-sn-glycerol 3-phosphate (lysophosphatidic acid or LPA). Third, the enzyme 1-acyl-sn-glycerol-3-phosphate acyltransferase converts LPA into phosphatidic acid (PA or 1,2-diacyl-sn-glycerol 3-phosphate) by esterifying an acyl-group to the sn-2 position of the glycerol backbone. PA is then transferred to the inner mitochondrial membrane to continue cardiolipin synthesis. Fourth, magnesium-dependent phosphatidate cytidylyltransferase catalyzes the conversion of PA into CDP-diacylglycerol. Fifth, CDP-diacylglycerol--glycerol-3-phosphate 3-phosphatidyltransferase synthesizes phosphatidylglycerophosphate (PGP). Sixth, phosphatidylglycerophosphatase and protein-tyrosine phosphatase dephosphorylates PGP to form phosphatidylglycerol (PG). Last, cardiolipin synthase catalyzes the synthesis of cardiolipin by transferring a phosphatidyl group from a second CDP-diacylglycerol to PG. It requires a divalent metal cation cofactor.

Reactions among these elements:
1. Dihydroxyacetone phosphate + NADH => Glycerol 3-phosphate + NAD; catalysed by Glycerol-3-phosphate dehydrogenase [NAD(+)], cytoplasmic (Gpd1)
2. Linoleoyl-CoA + Glycerol 3-phosphate => Coenzyme A + LysoPA(18:2(9Z,12Z)/0:0); catalysed by Glycerol-3-phosphate acyltransferase (Gpam), glycerol-3-phosphate acyltransferase

Proteins:
Glycerol-3-phosphate dehydrogenase [NAD(+)], cytoplasmic (Gpd1, P13707); Glycerol-3-phosphate dehydrogenase [NAD(+)], cytoplasmic (Gpd1, Q5DTS5); 1-Acyl-sn-glycerol-3-phosphate acyltransferase epsilon (Agpat5, Q9D1E8); 1-acyl-sn-glycerol-3-phosphate acyltransferase epsilon (Agpat5, Q8CGN6); Phosphatidate cytidylyltransferase 2 (Cds2, Q99L43); Phosphatidate cytidylyltransferase 2 (Cds2, Q6NSU1); CDP-diacylglycerol--glycerol-3-phosphate 3-phosphatidyltransferase, mitochondrial (Pgs1, Q8BHF7); CDP-diacylglycerol--glycerol-3-phosphate 3-phosphatidyltransferase, mitochondrial (Pgs1, Q8R4R7); Phosphatidylglycerophosphatase and protein-tyrosine phosphatase 1 (Ptpmt1, Q66GT5); Phosphatidylglycerophosphatase and protein-tyrosine phosphatase 1 (Ptpmt1, Q9D622); Glycerol-3-phosphate acyltransferase; Cardiolipin synthase

Genes in the diagram:
Gpam, Crls1

Metabolites:
Coenzyme A; Cytidine monophosphate; Cytidine triphosphate; Dihydroxyacetone phosphate; Glycerol 3-phosphate; Hydrogen Ion; Linoleoyl-CoA; LysoPA(18:2(9Z,12Z)/0:0); NAD; NADH; PA(18:2(9Z,12Z)/14:0); PG(16:0/16:0); Phosphate; Pyrophosphate; Tetradecanoyl-CoA ; Water